Alanine and Aspartate Metabolism in an organism or community that the file does not name
Subsystem of SRR9274984.asm1 (Gibbons-Lab/2021_microbiome_course_data), a genome-scale metabolic model of an organism or community that the file does not name. It holds 7 reactions and 12 genes.
The model file names no subsystems; reactions are grouped by the subsystem or pathway that their identifiers have in BiGG, VMH, KEGG or MetaCyc, so a group may be only a fragment of its pathway.

1. Alanine racemase (ALAR), EC 5.1.1.1
   L-Alanine ⇌ D-Alanine  (cytosol)
   Genes: k141_109_25 or k141_42_4

2. L-alanine transaminase (ALATA_L), EC 2.6.1.2
   2-Oxoglutarate + L-Alanine ⇌ L-Glutamate + Pyruvate  (cytosol)
   Genes: k141_13_5 or k141_28_3 or k141_41_70 or k141_97_41

3. Aspartate transaminase (ASPTA), EC 2.6.1.1
   2-Oxoglutarate + L-Aspartate ⇌ L-Glutamate + Oxaloacetate  (cytosol)
   Genes: k141_13_5 or k141_38_13 or k141_41_70 or k141_82_5 or k141_97_41

4. L-asparaginase (ASNN), EC 3.5.1.1, 3.5.1.38, 3.5.5.4
   L-Asparagine + H2O → L-Aspartate + Ammonium  (cytosol)
   Genes: k141_11_6 or k141_31_6

5. Asparagine synthase (glutamine-hydrolysing) (ASNS1), EC 6.3.5.4
   L-Aspartate + ATP + L-Glutamine + H2O → AMP + L-Asparagine + L-Glutamate + H+ + Diphosphate  (cytosol)
   Genes: k141_31_6

6. L-aspartate oxidase (ASPO1), EC 1.4.3.16, 1.4.3.2
   L-Aspartate + H2O + O2 → Hydrogen peroxide + Ammonium + Oxaloacetate  (cytosol)
   Genes: k141_43_52

7. L-aspartase (ASPT), EC 4.3.1.1
   L-Aspartate → Fumarate + Ammonium  (cytosol)
   Genes: k141_75_64